AGORA2 Streptococcus agalactiae str Gottschalk 1003A: Butanoate metabolism
Organism: Streptococcus agalactiae str Gottschalk 1003A
5 reactions and 10 genes.

1. acetolactate decarboxylase, EC 4.1.1.5
   (S)-2-Acetolactate + H+ => (R)-Acetoin + CO2  (cytosol)
   Genes: WP_000005484.1 or SAG0194_RS112930
   MetaNetX MNXR79588

2. acetoin dehydrogenase complex, EC 2.3.1.190
   (R)-Acetoin + CoA + NAD+ <=> Acetaldehyde + Acetyl-CoA + H+ + NADH  (cytosol)
   Genes: SAG0194_RS121010 and SAG0194_RS121005 and SAG0194_RS121000 and SAG0194_RS120995
   MetaNetX MNXR9077

3. R R butanediol dehydrogenase, EC 1.1.1.4
   R R 2 3 Butanediol + NAD+ <=> (R)-Acetoin + H+ + NADH  (cytosol)
   Genes: SAG0194_RS113765
   MetaNetX MNXR79587

4. acetoacetyl-CoA reductase reversible
   Acetoacetyl-CoA + H+ + NADPH => (S)-3-hydroxybutanoyl-CoA(4-) + NADP+  (cytosol)
   Genes: (WP_000153115.1 or SAG0194_RS111915) or (WP_000153115.1 or SAG0194_RS111915)

5. succinate-semialdehyde dehydrogenase (NAD), reversible, EC 1.2.1.16, 1.2.1.24
   H2O + NAD+ + Succinic semialdehyde <=> 2 H+ + NADH + Succinate  (cytosol)
   Genes: SAG0194_RS119005
   MetaNetX MNXR4909